PWY-735, PWY-5433 in an organism or community that the file does not name
Subsystem of Generated from BioCyc Pathway/Genome Database (bernardnguyen/RetSynth), a genome-scale metabolic model of an organism or community that the file does not name. It holds 18 reactions and 12 genes.

- 13(S)-HPOTE => H2O + (9Z,13S,15Z)-12,13-epoxyoctadeca-9,11,15-trienoate in the CCO-CYTOSOL. (9Z,11E,14Z)-(13S)-hydroperoxyoctadeca-9,11,14-trienoate (EC 4.2.1.92), encoded by AT5G42650.
- (9Z,13S,15Z)-12,13-epoxyoctadeca-9,11,15-trienoate => 12-oxo-cis-10,15-phytodienoate in the CCO-CYTOSOL. (9Z)-(13S)-12,13-Epoxyoctadeca-9,11,15-trienoate isomerase (EC 5.3.99.6), encoded by AT3G25770.
- H+ + NADPH + 12-oxo-cis-10,15-phytodienoate => NADP+ + 3-oxo-2-(cis-2'-pentenyl)-cyclopentane-1-octanoate in the CCO-CYTOSOL. 12-OXOPHYTODIENOATE-REDUCTASE-RXN (EC 1.3.1.42), encoded by (AT2G06050) or (AT1G76680).
- 3-oxo-2-(cis-2'-pentenyl)-cyclopentane-1-octanoate + CoA + ATP => 3-oxo-2-(cis-2'-pentenyl)-cyclopentane-1-octanoyl-CoA + AMP + diphosphate in the CCO-CYTOSOL. rxn07677 (EC 6.2.1.-), encoded by AT1G20510.
- 3-oxo-2-(cis-2'-pentenyl)-cyclopentane-1-octanoyl-CoA + oxygen => 3-oxo-2-(cis-2'-pentenyl)-cyclopentane-1-octa-2-enoyl-CoA + hydrogen peroxide in the CCO-CYTOSOL. RXN-10696 (EC 1.3.3.6), encoded by (YGL205W) or (AT4G16760) or (G-11417).
- 3-oxo-2-(cis-2'-pentenyl)-cyclopentane-1-octa-2-enoyl-CoA + H2O => OPC8-3-hydroxyacyl-CoA in the CCO-CYTOSOL. RXN-10697 (EC 4.2.1.17), encoded by AT4G29010.
- OPC8-3-hydroxyacyl-CoA + NAD+ => OPC8-3-ketoacyl-CoA + NADH + H+ in the CCO-CYTOSOL. RXN-10698 (EC 1.1.1.35), encoded by AT4G29010.
- OPC8-3-ketoacyl-CoA + CoA => OPC6-CoA + acetyl-CoA in the CCO-CYTOSOL. RXN-10699 (EC 2.3.1.16), encoded by (YIL160C) or (HS00752) or (AT2G33150).
- OPC6-CoA + oxygen => OPC6-trans-2-enoyl-CoA + hydrogen peroxide in the CCO-CYTOSOL. RXN-10706 (EC 1.3.3.6), encoded by (YGL205W) or (AT4G16760) or (G-11417).
- OPC6-trans-2-enoyl-CoA + H2O => OPC6-3-hydroxyacyl-CoA in the CCO-CYTOSOL. RXN-10704 (EC 4.2.1.17), encoded by AT4G29010.
- OPC6-3-hydroxyacyl-CoA + NAD+ => OPC6-3-ketoacyl-CoA + NADH + H+ in the CCO-CYTOSOL. RXN-10702 (EC 1.1.1.35), encoded by AT4G29010.
- OPC6-3-ketoacyl-CoA + CoA => OPC4-CoA + acetyl-CoA in the CCO-CYTOSOL. RXN-10700 (EC 2.3.1.16), encoded by (YIL160C) or (HS00752) or (AT2G33150).
- OPC4-CoA + oxygen => OPC4-trans-2-enoyl-CoA + hydrogen peroxide in the CCO-CYTOSOL. RXN-10707 (EC 1.3.3.6), encoded by (YGL205W) or (G-11417).
- OPC4-trans-2-enoyl-CoA + H2O => OPC4-3-hydroxyacyl-CoA in the CCO-CYTOSOL. RXN-10705 (EC 4.2.1.17), encoded by AT4G29010.
- OPC4-3-hydroxyacyl-CoA + NAD+ => OPC4-3-ketoacyl-CoA + NADH + H+ in the CCO-CYTOSOL. RXN-10703 (EC 1.1.1.35), encoded by AT4G29010.
- OPC4-3-ketoacyl-CoA + CoA => jasmonoyl-CoA + acetyl-CoA in the CCO-CYTOSOL. RXN-10701 (EC 2.3.1.16), encoded by (YIL160C) or (HS00752) or (AT2G33150).
- jasmonoyl-CoA + H2O => H+ + (+)-7-iso-jasmonate + CoA in the CCO-CYTOSOL. RXN-10708 (EC 3.1.2.20), no gene assigned.
- (+)-7-iso-jasmonate => (-)-jasmonate in the CCO-CYTOSOL. RXN-745, no gene assigned.